SRR9205783.asm1 (Gibbons-Lab/2021_microbiome_course_data): Methylglyoxal Metabolism
Organism: an organism or community that the file does not name
6 reactions and 8 genes.
The model file names no subsystems; reactions are grouped by the subsystem or pathway that their identifiers have in BiGG, VMH, KEGG or MetaCyc, so a group may be only a fragment of its pathway.

reaction | equation | compartment | EC | gene rule | PMID
Methylglyoxal synthase | Dihydroxyacetone phosphate => Methylglyoxal + Phosphate | cytosol | 4.2.3.3 | k141_102_7 (can also be spontaneous) | -
Aldose reductase (methylglyoxal) | H+ + Methylglyoxal + NADPH => Acetol cytosol + NADP+ | cytosol | 1.1.1.- | k141_100_22 or k141_127_5 or k141_46_118 or k141_46_67 | -
D-Lactaldehyde:NAD+ 1-oxidoreductase | H+ + Methylglyoxal + NADH => D-Lactaldehyde + NAD+ | cytosol | 1.1.1.78, 1.1.1.79 | k141_46_118 | -
Lacaldehyde reductase (R-propane-1,2-diol forming) | H+ + D-Lactaldehyde + NADH <=> (R)-Propane-1,2-diol + NAD+ | cytosol | 1.1.1.77 | k141_16_28 or k141_46_118 | -
Lactoylglutathione lyase | Reduced glutathione + Methylglyoxal => (R)-S-Lactoylglutathione | cytosol | 4.4.1.5 | k141_7_69 | -
Hydroxyacylglutathione hydrolase | H2O + (R)-S-Lactoylglutathione => Reduced glutathione + H+ + D-Lactate | cytosol | 3.1.2.6 | k141_113_28 | -